Cardiolipin Biosynthesis CL(20:2(11Z,14Z)/20:2(11Z,14Z)/18:2(9Z,12Z)/16:0) (SMP0712838)

Organism: Rattus norvegicus
Category: Metabolite Pathway / Metabolic
Propagated by homology from SMP0246679

Summary:
Cardiolipin (CL) is an important component of the inner mitochondrial membrane where it constitutes about 20% of the total lipid composition. It is essential for the optimal function of numerous enzymes that are involved in mitochondrial energy metabolism (Wikipedia). Cardiolipin biosynthesis occurs mainly in the mitochondria, but there also exists an alternative synthesis route for CDP-diacylglycerol that takes place in the endoplasmic reticulum. This second route may supplement this pathway. All membrane-localized enzymes are coloured dark green in the image. First, dihydroxyacetone phosphate (or glycerone phosphate) from glycolysis is used by the cytosolic enzyme glycerol-3-phosphate dehydrogenase [NAD(+)] to synthesize sn-glycerol 3-phosphate. Second, the mitochondrial outer membrane enzyme glycerol-3-phosphate acyltransferase esterifies an acyl-group to the sn-1 position of sn-glycerol 3-phosphate to form 1-acyl-sn-glycerol 3-phosphate (lysophosphatidic acid or LPA). Third, the enzyme 1-acyl-sn-glycerol-3-phosphate acyltransferase converts LPA into phosphatidic acid (PA or 1,2-diacyl-sn-glycerol 3-phosphate) by esterifying an acyl-group to the sn-2 position of the glycerol backbone. PA is then transferred to the inner mitochondrial membrane to continue cardiolipin synthesis. Fourth, magnesium-dependent phosphatidate cytidylyltransferase catalyzes the conversion of PA into CDP-diacylglycerol. Fifth, CDP-diacylglycerol--glycerol-3-phosphate 3-phosphatidyltransferase synthesizes phosphatidylglycerophosphate (PGP). Sixth, phosphatidylglycerophosphatase and protein-tyrosine phosphatase dephosphorylates PGP to form phosphatidylglycerol (PG). Last, cardiolipin synthase catalyzes the synthesis of cardiolipin by transferring a phosphatidyl group from a second CDP-diacylglycerol to PG. It requires a divalent metal cation cofactor.

References:
PMID 15057822, PMID 22673903, PMID 15489334, PMID 15632090